Cobalamin transport and metabolism - Mycobacterium tuberculosis Haarlem
KEGG pathway mtul04980
Organism: Mycobacterium tuberculosis Haarlem (Prokaryotes > Bacteria > Actinomycetota > Mycobacterium)
Derived from the reference map by orthology, which does not show that the pathway is active here.
Class: Organismal Systems > Digestive system

[Interactions and regulation (reference wiring, genes placed by orthology)]
* TBHG_01299 [MMAB] activates Cob(II)alamin by binding.
* Cobamide coenzyme activates TBHG_01471 [MUT]/TBHG_01472 [MUT].
* Cobamide coenzyme binds TBHG_01475 [MMAA].
* TBHG_01475 [MMAA] binds TBHG_01471 [MUT]/TBHG_01472 [MUT].

[Genes]
* TBHG_01299: cob(I)yrinic acid a,c-diamide adenosyltransferase [K00798; EC 2.5.1.17]
* TBHG_01475: LAO/AO transporter ATPase [K07588; EC 3.6.5.-]
* TBHG_01471: methylmalonyl-CoA mutase small subunit MutA [K01847; EC 5.4.99.2]
* TBHG_01472: methylmalonyl-CoA mutase large subunit MutB [K01847; EC 5.4.99.2]
* TBHG_02078: methionine synthase MetH [K00548; EC 2.1.1.13]
